One subsystem of filtered-Reactions.tbl (DriesClose/Validation-PaRMMoSaHN), a genome-scale metabolic model of an organism or community that the file does not name: 5 reactions and 1 gene.

reaction | equation | compartment | EC | gene rule | PMID
GTP 7,8-8,9-dihydrolase | H2O + GTP → 2 H+ + Formate + 7,8-Dihydroneopterin 3'-triphosphate | cytosol | 3.5.4.16 | KDHFCO_07010 | -
formamidopyrimidine nucleoside triphosphate amidohydrolase | H2O + Formamidopyrimidine nucleoside triphosphate ⇌ H+ + Formate + 2,5-Diaminopyrimidine nucleoside triphosphate | cytosol | 3.5.4.16 | KDHFCO_07010 | -
2,5-Diaminopyrimidine nucleoside triphosphate mutase | 2,5-Diaminopyrimidine nucleoside triphosphate ⇌ 2,5-Diamino-6-(5'-triphosphoryl-3',4'-trihydroxy-2'-oxopentyl)- amino-4-oxopyrimidine | cytosol | 3.5.4.16 | KDHFCO_07010 | -
2-Amino-4-hydroxy-6-(erythro-1,2,3-trihydroxypropyl) dihydropteridine triphosphate hydrolase | 2,5-Diamino-6-(5'-triphosphoryl-3',4'-trihydroxy-2'-oxopentyl)- amino-4-oxopyrimidine → H2O + 7,8-Dihydroneopterin 3'-triphosphate | cytosol | 3.5.4.16 | KDHFCO_07010 | -
GTP 8,9-hydrolase | H2O + GTP → H+ + Formamidopyrimidine nucleoside triphosphate | cytosol | 3.5.4.16 | KDHFCO_07010 | -

Subsystem: tetrahydromonapterin biosynthesis